One subsystem of Gut microbiome atlas model msp_0696, a genome-scale metabolic model of Acidaminococcus fermentans (metagenomic species pangenome msp_0696): 4 reactions.
The model file names no subsystems; reactions are grouped by the subsystem or pathway that their identifiers have in BiGG, VMH, KEGG or MetaCyc, so a group may be only a fragment of its pathway.

1. alcophosphamide:NAD+ oxidoreductase, EC 1.1.1.1
   NADH + H+ + Aldophosphamide <=> NAD + Alcophosphamide  (cytosol)

2. 2-phenyl-1,3-propanediol monocarbamate:NAD+ oxidoreductase, EC 1.1.1.1
   NADH + H+ + 3-Carbamoyl-2-phenylpropionaldehyde => NAD + 2-Phenyl-1,3-propanediol monocarbamate  (cytosol)

3. 4-hydroxy-5-phenyltetrahydro-1,3-oxazin-2-one:NAD+ oxidoreductase, EC 1.1.1.1
   NADH + H+ + 5-Phenyl-1,3-oxazinane-2,4-dione => NAD + 4-Hydroxy-5-phenyltetrahydro-1,3-oxazin-2-one  (cytosol)

4. Monoethylglycinexylidide amidohydrolase, EC 3.1.1.1
   H2O + Monoethylglycinexylidide <=> H+ + 2,6-DMA + N-Ethylglycine  (cytosol)

Subsystem: Drug metabolism - cytochrome P450